Fructose and mannose metabolism in Listeria monocytogenes
Subsystem of 1639.993 (emmamglass/PATHGENN), a genome-scale metabolic model of Listeria monocytogenes. It holds 17 reactions and 65 genes.
The model file names no subsystems; reactions are grouped by the subsystem or pathway that their identifiers have in BiGG, VMH, KEGG or MetaCyc, so a group may be only a fragment of its pathway.
Identifiers like cpat:CLPA_c07400 are KEGG genes, often of other species, which seem to stand in for this genome's matching genes.

- Levan + H2O <=> D-Fructose in the cytosol. beta-D-Fructan fructohydrolase (EC 3.2.1.80), encoded by cpat:CLPA_c07400 or lpap:LBPC_0342 or lca:LSEI_0564 or lmal:LM596_10215.
- D-Fructose + Protein N-pros-phosphohistidine <=> D-fructose-1-phosphate + Protein histidine in the cytosol. Protein-N(pai)-phosphohistidine:sugar N(pai)-phosphotransferase (EC 2.7.1.69), encoded by lmt:LMRG_00118 or lmo:lmo0358 or lmt:LMRG_02803 or lmt:LMRG_00093 or lmo:lmo0631 or lmo:lmo0399 or gwc:GWCH70_3394 or lmt:LMRG_01508 or lmo:lmo0357 or lmt:LMRG_01963 or tit:Thit_2024 or lmo:lmo0427 or lmt:LMRG_00120 or lmn:LM5578_2338 or lmo:lmo2136 or lmo:lmo0398.
- D-fructose-1-phosphate <=> D-Glyceraldehyde + Glycerone-phosphate in the cytosol. D-Fructose 1-phosphate D-glyceraldehyde-3-phosphate-lyase (EC 4.1.2.13), encoded by lmt:LMRG_00050 or lmt:LMRG_02806 or lmo:lmo2133.
- L-Fuculose1-phosphate <=> L-Lactaldehyde + Glycerone-phosphate in the cytosol. L-Fuculose-1-Phosphate Lactaldehyde-Lyase (EC 4.1.2.17), encoded by lmo:lmo2094.
- L-Rhamnulose 1-phosphate <=> Glycerone-phosphate + L-Lactaldehyde in the cytosol. L-Rhamnulose-1-phosphate lactaldehyde-lyase (EC 4.1.2.19), encoded by lmo:lmo2847.
- ATP + D-fructose-1-phosphate <=> ADP + H+ + D-fructose-1,6-bisphosphate in the cytosol. Fructose-1-Phosphate Kinase (EC 2.7.1.56), encoded by lmo:lmo2095 or lmo:lmo2336.
- beta-D-Mannose + Protein N-pros-phosphohistidine <=> D-mannose-6-phosphate + Protein histidine in the cytosol. Protein-N(pai)-phosphohistidine:sugar N(pai)-phosphotransferase (EC 2.7.1.69), encoded by lmn:LM5578_2998 or lmo:lmo0096 or lmt:LMRG_02450 or lmo:lmo0782 or lmo:lmo0098 or lmn:LM5578_2199 or bcir:C2I06_15495 or bcl:ABC4073 or stea:C0679_01790 or lmo:lmo0784 or lmo:lmo0781 or lmt:LMRG_02346 or lmo:lmo0023 or lzh:D1B17_12095 or brb:EH207_09350 or lje:BUE77_05605.
- D-mannose-6-phosphate <=> 6-O-phosphonato-beta-D-fructofuranose in the cytosol. D-mannose-6-phosphate aldose-ketose-isomerase (EC 5.3.1.8), encoded by lmt:LMRG_01264 or obt:OPIT5_14900.
- ATP + D-Fructose <=> ADP + H+ + 6-O-phosphonato-beta-D-fructofuranose in the cytosol. ATP:D-fructose 6-phosphotransferase (EC 2.7.1.1, 2.7.1.4), encoded by lmt:LMRG_02784.
- D-Mannose1-phosphate <=> D-mannose-6-phosphate in the cytosol. D-Mannose 6-phosphate 1,6-phosphomutase (EC 5.4.2.8), encoded by lmt:LMRG_02288 or lmf:LMOf2365_1901.
- Sorbitol + Protein N-pros-phosphohistidine <=> D-mannitol-1-phosphate + Protein histidine in the cytosol. Protein-N(pai)-phosphohistidine:sugar N(pai)-phosphotransferase (EC 2.7.1.69), encoded by lmo:lmo0542 or lmo:lmo0544 or lmo:lmo0543.
- D-Mannitol + Protein N-pros-phosphohistidine <=> 1-O-phosphonato-D-mannitol + Protein histidine in the cytosol. Protein-N(pai)-phosphohistidine:sugar N(pai)-phosphotransferase (EC 2.7.1.69), encoded by lmo:lmo2799 or dat:HRM2_08670 or lmo:lmo2797.
- NAD + Sorbitol <=> NADH + H+ + D-Fructose in the cytosol. D-Glucitol:NAD+ 2-oxidoreductase (EC 1.1.1.124, 1.1.1.138, 1.1.1.14), encoded by lmt:LMRG_02209 or lmo:lmo2663 or lmt:LMRG_00187.
- D-Allose 6-phosphate <=> Allulose 6-phosphate in the cytosol. D-Allose-6-Phosphate Aldose-Ketose-Isomerase (EC 5.3.1.-), encoded by lmt:LMRG_02207 or lmt:LMRG_02219 or lmo:lmo0736 or lmo:lmo0345 or lmo:lmo0498.
- D-Mannose1-phosphate + GTP => GDP-mannose + PPi in the cytosol. Mannose-1-Phosphate Guanylyltransferase (EC 2.7.7.13), encoded by ful:C4N20_04100.
- alpha-L-Rhamnose <=> L-Rhamnulose in the cytosol. L-Rhamnose ketol-isomerase (EC 5.3.1.14), encoded by lmn:LM5578_0010.
- ATP + L-Rhamnulose <=> L-Rhamnulose 1-phosphate + ADP + H+ in the cytosol. ATP:L-rhamnulose 1-phosphotransferase (EC 2.7.1.5), encoded by lmt:LMRG_02420.

Genes: lmt:LMRG_00050, lmt:LMRG_02806, lmo:lmo2133, cpat:CLPA_c07400, lpap:LBPC_0342, lca:LSEI_0564, lmal:LM596_10215, lmo:lmo2095, lmo:lmo2336, lmt:LMRG_02207, lmt:LMRG_02219, lmo:lmo0736, lmo:lmo0345, lmo:lmo0498, lmt:LMRG_01264, obt:OPIT5_14900, lmo:lmo2094, lmn:LM5578_2998, lmo:lmo0096, lmt:LMRG_02450, lmo:lmo0782, lmo:lmo0098, lmn:LM5578_2199, bcir:C2I06_15495, bcl:ABC4073, stea:C0679_01790, lmo:lmo0784, lmo:lmo0781, lmt:LMRG_02346, lmo:lmo0023, lzh:D1B17_12095, brb:EH207_09350, lje:BUE77_05605, ful:C4N20_04100, lmt:LMRG_00118, lmo:lmo0358, lmt:LMRG_02803, lmt:LMRG_00093, lmo:lmo0631, lmo:lmo0399, gwc:GWCH70_3394, lmt:LMRG_01508, lmo:lmo0357, lmt:LMRG_01963, tit:Thit_2024, lmo:lmo0427, lmt:LMRG_00120, lmn:LM5578_2338, lmo:lmo2136, lmo:lmo0398, lmo:lmo0542, lmo:lmo0544, lmo:lmo0543, lmn:LM5578_0010, lmt:LMRG_02209, lmo:lmo2663, lmt:LMRG_00187, lmo:lmo2799, dat:HRM2_08670, lmo:lmo2797, lmt:LMRG_02420, lmt:LMRG_02288, lmf:LMOf2365_1901, lmt:LMRG_02784, lmo:lmo2847